AGORA2 Lactobacillus reuteri mlc3: Citric acid cycle
Organism: Lactobacillus reuteri mlc3
12 reactions and 13 genes.
Reactions are grouped by the subsystem they have in other AGORA2 strains.

1. ATP-Citrate Lyase (ACITL), EC 2.3.3.8, 4.1.3.6
   ATP + Citrate + Coenzyme A => Acetyl-CoA + ADP + Oxaloacetate + hydrogenphosphate  (cytoplasm)
   Genes: WP_029507776.1

2. Malate Dehydrogenase (MDH), EC 1.1.1.299, 1.1.1.37
   L-malate + Nicotinamide adenine dinucleotide <=> proton + Nicotinamide adenine dinucleotide - reduced + Oxaloacetate  (cytoplasm)
   Genes: WP_019251479.1 or WP_019252672.1 or WP_019252672.1 or WP_019251479.1

3. ITP oxaloacetate carboxy lyase adding ITP phosphoenolpyruvate forming, irreversible (OAACLi)
   ITP(3-) + Oxaloacetate => Carbon dioxide + IDP(3-) + Phosphoenolpyruvate  (cytoplasm)
   Genes: ECM_RS0108275

4. phosphoenolpyruvate carboxykinase (PPCKr), EC 4.1.1.49
   ATP + Oxaloacetate <=> ADP + Carbon dioxide + Phosphoenolpyruvate  (cytoplasm)
   Genes: ECM_RS0101050

5. Citrate Lyase (CITL), EC 4.1.3.6
   Citrate => Acetate + Oxaloacetate  (cytoplasm)
   Genes: ECM_RS0109795 or ECM_RS0109800 or ECM_RS0109790

6. fumarate reductase (FRD2), EC 1.3.99.1
   Fumarate + Menaquinol 8 => Menaquinone 8 + Succinate  (cytoplasm)
   Genes: unknown genes and (ECM_RS0109760 or ECM_RS0107250) and unknown gene

7. succinate dehydrogenase (SUCD1), EC 1.3.5.2
   Flavin adenine dinucleotide oxidized + Succinate <=> Flavin adenine dinucleotide reduced + Fumarate  (cytoplasm)
   Genes: ECM_RS0109760 or ECM_RS0107250

8. fumarate reductase (FRD3), EC 1.3.99.1
   2-Demethylmenaquinol 8 + Fumarate => 2-Demethylmenaquinone 8 + Succinate  (cytoplasm)
   Genes: unknown gene and (ECM_RS0107250 or ECM_RS0109760) and unknown genes

9. succinate dehydrogenase (irreversible) (SUCDi), EC 1.3.5.2
   Ubiquinone-8 + Succinate => Fumarate + Ubiquinol-8  (cytoplasm)
   Genes: unknown genes and (ECM_RS0107250 or ECM_RS0109760) and unknown gene

10. fumarate reductase (FRD7), EC 1.3.99.1
   Fumarate + Ubiquinol-8 => Ubiquinone-8 + Succinate  (cytoplasm)

11. Fumarase (FUM), EC 4.2.1.2
   Fumarate + Water <=> L-malate  (cytoplasm)
   Genes: ECM_RS0109755

12. malic enzyme (NAD) (ME1), EC 1.1.1.38
   L-malate + Nicotinamide adenine dinucleotide => Carbon dioxide + Nicotinamide adenine dinucleotide - reduced + Pyruvate  (cytoplasm)
   Genes: ECM_RS0109750 or WP_019252666.1

Genes: WP_029507776.1, ECM_RS0109795, ECM_RS0109800, ECM_RS0109790, ECM_RS0109760, ECM_RS0107250, ECM_RS0109755, WP_019251479.1, WP_019252672.1, ECM_RS0109750, WP_019252666.1, ECM_RS0108275, ECM_RS0101050